One subsystem of blankName (SysBioChalmers/Yarrowia_Multifactor), a genome-scale metabolic model of Yarrowia lipolytica CLIB122: 18 reactions and 10 genes.

1. homocitrate synthase
   2-oxoglutarate [mitochondrion] + H2O [mitochondrion] + acetyl-CoA [mitochondrion] + 5.00473 prot_Q12726 [cytoplasm] → H+_p+1 [mitochondrion] + CoA [mitochondrion] + homocitrate [mitochondrion]
   Genes: YALI0F31075g

2. homoaconitase
   homocitrate [mitochondrion] + 8.19833 prot_Q6C791 [cytoplasm] → H2O [mitochondrion] + but-1-ene-1,2,4-tricarboxylic acid [mitochondrion]
   Genes: YALI0E02728g

3. homoaconitase (reversible)
   H2O [mitochondrion] + but-1-ene-1,2,4-tricarboxylic acid [mitochondrion] + 1.88197 prot_Q6C791 [cytoplasm] → homocitrate [mitochondrion]
   Genes: YALI0E02728g

4. homoacontinate hydratase
   H2O [mitochondrion] + but-1-ene-1,2,4-tricarboxylic acid [mitochondrion] + 1.88197 prot_Q6C791 [cytoplasm] → homoisocitrate [mitochondrion]
   Genes: YALI0E02728g

5. homoacontinate hydratase (reversible)
   homoisocitrate [mitochondrion] + 38.061 prot_Q6C791 [cytoplasm] → H2O [mitochondrion] + but-1-ene-1,2,4-tricarboxylic acid [mitochondrion]
   Genes: YALI0E02728g

6. homoisocitrate dehydrogenase
   NAD [mitochondrion] + homoisocitrate [mitochondrion] + 0.643448 prot_Q6C9K0 [cytoplasm] → H+_p+1 [mitochondrion] + NADH [mitochondrion] + CO2 [mitochondrion] + 2-oxoadipic acid [mitochondrion]
   Genes: YALI0D10593g

7. homocitrate synthase
   acetyl-CoA [nucleus] + 2-oxoglutarate [nucleus] + H2O [nucleus] + 5.00473 prot_Q12726 [cytoplasm] → CoA [nucleus] + H+_p+1 [nucleus] + homocitrate [nucleus]
   Genes: YALI0F31075g

8. 2-aminoadipate transaminase
   2-oxoadipic acid + L-glutamate + 1.52036 prot_Q6C6L9 → 2-oxoglutarate + L-2-aminoadipate  (cytoplasm)
   Genes: YALI0E08360g

9. 2-aminoadipate transaminase (reversible)
   2-oxoglutarate + L-2-aminoadipate + 1.73809 prot_Q6C6L9 → 2-oxoadipic acid + L-glutamate  (cytoplasm)
   Genes: YALI0E08360g

10. 2-aminoadipate transaminase
   2-oxoadipic acid + L-glutamate + 0.0739788 prot_Q6C551 → 2-oxoglutarate + L-2-aminoadipate  (cytoplasm)
   Genes: YALI0E20977g

11. 2-aminoadipate transaminase (reversible)
   2-oxoglutarate + L-2-aminoadipate + 0.027448 prot_Q6C551 → 2-oxoadipic acid + L-glutamate  (cytoplasm)
   Genes: YALI0E20977g

12. 2-aminoadipate transaminase
   2-oxoadipic acid + L-glutamate + 8.64733 prot_Q6C490 → 2-oxoglutarate + L-2-aminoadipate  (cytoplasm)
   Genes: YALI0E28787g

13. 2-aminoadipate transaminase (reversible)
   2-oxoglutarate + L-2-aminoadipate + 1.77434 prot_Q6C490 → 2-oxoadipic acid + L-glutamate  (cytoplasm)
   Genes: YALI0E28787g

14. saccharopine dehydrogenase (NADP, L-glutamate forming)
   H+_p+1 + NADPH + L-glutamate + L-allysine + 1.89852 prot_Q6C844 → H2O + NADP(+) + L-saccharopine  (cytoplasm)
   Genes: YALI0D22891g

15. saccharopine dehydrogenase (NADP, L-glutamate forming) (reversible)
   H2O + NADP(+) + L-saccharopine + 1.90294 prot_Q6C844 → H+_p+1 + NADPH + L-glutamate + L-allysine  (cytoplasm)
   Genes: YALI0D22891g

16. L-aminoadipate-semialdehyde dehydrogenase (NADPH)
   H+_p+1 + NADPH + L-2-aminoadipate + 0.122218 prot_Q6C6I2 + 0.649617 prot_Q6C6T5 → H2O + NADP(+) + L-allysine  (cytoplasm)
   Genes: YALI0E06457g and YALI0E09306g

17. saccharopine dehydrogenase (NAD, L-lysine forming) (reversible)
   H+_p+1 + NADH + 2-oxoglutarate + L-lysine + 0.600059 prot_P38997 → NAD + H2O + L-saccharopine  (cytoplasm)
   Genes: YALI0B15444g

18. saccharopine dehydrogenase (NAD, L-lysine forming)
   NAD + H2O + L-saccharopine + 0.157233 prot_P38997 → H+_p+1 + NADH + 2-oxoglutarate + L-lysine  (cytoplasm)
   Genes: YALI0B15444g

Subsystem: Lysine biosynthesis